One subsystem of Aliivibrio_sp_A13_bc59_testmultiplegenomes (TheMEMOLab/SalmonMicrobialGenomeAtlas_SMGA), a genome-scale metabolic model of an organism or community that the file does not name: 13 reactions and 12 genes.

- 2-Deoxy-5-hydroxymethylcytidine-5-diphosphate + ATP <-> 2-Deoxy-5-hydroxymethylcytidine-5-triphosphate + ADP in the cytosol. ATP:2-deoxy-5-hydroxymethylcytidine-5-diphosphate phosphotransferase, encoded by Aliivibrio_sp._A13_bc59__testmultiplegenomes.RAST.CDS.181.
- cytosine + H2O + H+ -> Ammonium + uracil in the cytosol. Cytosine Deaminase (EC 3.5.4.1), encoded by Aliivibrio_sp._A13_bc59__testmultiplegenomes.RAST.CDS.90.
- phosphate + Uridine <-> alpha-D-Ribose 1-phosphate + uracil in the cytosol. Pyrimidine-Nucleoside Phosphorylase (Uracil) (EC 2.4.2.2, 2.4.2.3), encoded by Aliivibrio_sp._A13_bc59__testmultiplegenomes.RAST.CDS.1195.
- dCMP + H2O + H+ -> dUMP + Ammonium in the cytosol. dCMP deaminase irreversible, encoded by Aliivibrio_sp._A13_bc59__testmultiplegenomes.RAST.CDS.3012.
- dUMP + H2O -> Deoxyuridine + phosphate in the cytosol. 5-Nucleotidase (dUMP) (EC 3.1.3.5, 3.1.3.89), encoded by Aliivibrio_sp._A13_bc59__testmultiplegenomes.RAST.CDS.1790 or Aliivibrio_sp._A13_bc59__testmultiplegenomes.RAST.CDS.1790 or (Aliivibrio_sp._A13_bc59__testmultiplegenomes.RAST.CDS.1082 or Aliivibrio_sp._A13_bc59__testmultiplegenomes.RAST.CDS.353 or Aliivibrio_sp._A13_bc59__testmultiplegenomes.RAST.CDS.1174 or Aliivibrio_sp._A13_bc59__testmultiplegenomes.RAST.CDS.2795) or (Aliivibrio_sp._A13_bc59__testmultiplegenomes.RAST.CDS.2373 or Aliivibrio_sp._A13_bc59__testmultiplegenomes.RAST.CDS.1790).
- 5-Methylcytosine + H2O + H+ -> Ammonium + Thymine in the cytosol. 5-Methylcytosine aminohydrolase, encoded by Aliivibrio_sp._A13_bc59__testmultiplegenomes.RAST.CDS.90.
- phosphate + Thymidine <-> 2-Deoxy-D-ribose 1-phosphate + Thymine in the cytosol. Thymidine Phosphorylase (EC 2.4.2.2, 2.4.2.4), encoded by Aliivibrio_sp._A13_bc59__testmultiplegenomes.RAST.CDS.63.
- H2O + UMP -> phosphate + Uridine in the cytosol. 5-Nucleotidase (UMP) (EC 3.1.3.5), encoded by (Aliivibrio_sp._A13_bc59__testmultiplegenomes.RAST.CDS.2373 or Aliivibrio_sp._A13_bc59__testmultiplegenomes.RAST.CDS.1790) or (Aliivibrio_sp._A13_bc59__testmultiplegenomes.RAST.CDS.1174 or Aliivibrio_sp._A13_bc59__testmultiplegenomes.RAST.CDS.353 or Aliivibrio_sp._A13_bc59__testmultiplegenomes.RAST.CDS.2795 or Aliivibrio_sp._A13_bc59__testmultiplegenomes.RAST.CDS.1082) or Aliivibrio_sp._A13_bc59__testmultiplegenomes.RAST.CDS.1790.
- dCMP + H2O -> Deoxycytidine + phosphate in the cytosol. 5-Nucleotidase (dCMP) (EC 3.1.3.5, 3.1.3.89), encoded by Aliivibrio_sp._A13_bc59__testmultiplegenomes.RAST.CDS.1790 or (Aliivibrio_sp._A13_bc59__testmultiplegenomes.RAST.CDS.1082 or Aliivibrio_sp._A13_bc59__testmultiplegenomes.RAST.CDS.1174 or Aliivibrio_sp._A13_bc59__testmultiplegenomes.RAST.CDS.353 or Aliivibrio_sp._A13_bc59__testmultiplegenomes.RAST.CDS.2795) or (Aliivibrio_sp._A13_bc59__testmultiplegenomes.RAST.CDS.2373 or Aliivibrio_sp._A13_bc59__testmultiplegenomes.RAST.CDS.1790).
- Deoxycytidine + H2O + H+ -> Deoxyuridine + Ammonium in the cytosol. Deoxycytidine Deaminase (EC 3.5.4.5), encoded by Aliivibrio_sp._A13_bc59__testmultiplegenomes.RAST.CDS.1140.
- CMP + H2O -> Cytidine + phosphate in the cytosol. 5-Nucleotidase (CMP) (EC 3.1.3.5, 3.1.3.91), encoded by (Aliivibrio_sp._A13_bc59__testmultiplegenomes.RAST.CDS.1790 or Aliivibrio_sp._A13_bc59__testmultiplegenomes.RAST.CDS.2373) or (Aliivibrio_sp._A13_bc59__testmultiplegenomes.RAST.CDS.353 or Aliivibrio_sp._A13_bc59__testmultiplegenomes.RAST.CDS.1174 or Aliivibrio_sp._A13_bc59__testmultiplegenomes.RAST.CDS.2795 or Aliivibrio_sp._A13_bc59__testmultiplegenomes.RAST.CDS.1082) or Aliivibrio_sp._A13_bc59__testmultiplegenomes.RAST.CDS.1790.
- Cytidine + H2O + H+ -> Ammonium + Uridine in the cytosol. Cytidine Deaminase (EC 3.5.4.5), encoded by Aliivibrio_sp._A13_bc59__testmultiplegenomes.RAST.CDS.1140.
- dTMP + H2O -> phosphate + Thymidine in the cytosol. 5-Nucleotidase (dTMP) (EC 3.1.3.35, 3.1.3.5, 3.1.3.89), encoded by (Aliivibrio_sp._A13_bc59__testmultiplegenomes.RAST.CDS.2373 or Aliivibrio_sp._A13_bc59__testmultiplegenomes.RAST.CDS.1790) or (Aliivibrio_sp._A13_bc59__testmultiplegenomes.RAST.CDS.1174 or Aliivibrio_sp._A13_bc59__testmultiplegenomes.RAST.CDS.353 or Aliivibrio_sp._A13_bc59__testmultiplegenomes.RAST.CDS.2795 or Aliivibrio_sp._A13_bc59__testmultiplegenomes.RAST.CDS.1082) or Aliivibrio_sp._A13_bc59__testmultiplegenomes.RAST.CDS.1790.

Subsystem: Pyrimidine catabolism